AGORA2 Escherichia coli 2730450: Cholesterol metabolism
Organism: Escherichia coli 2730450
5 reactions and 5 genes.

- Dimethylallyl diphosphate + Isopentenyl diphosphate → Geranyl diphosphate + Diphosphate in the cytosol. Dimethylallyltranstransferase (EC 2.5.1.1), encoded by (EC2730450_RS03905 or WP_001393822.1) and EC2730450_RS18905 and unknown genes. Rhea 22411; KEGG R01658; MetaNetX MNXR97512.
- Geranyl diphosphate + Isopentenyl diphosphate → Farnesyl diphosphate + Diphosphate in the cytosol. Geranyltranstransferase (EC 2.5.1.10), encoded by unknown genes and EC2730450_RS18905 and (EC2730450_RS03905 or WP_001393822.1)) or (WP_001393822.1 or EC2730450_RS03905). Rhea 19364; KEGG R02003; MetaNetX MNXR99634.
- Farnesyl diphosphate + Isopentenyl diphosphate → 2-trans,6-trans,10-trans-geranylgeranyl diphosphate(3-) + Diphosphate in the cytosol. Farnesyltranstransferase (EC 2.5.1.29), encoded by EC2730450_RS18905. MetaNetX MNXR55435.
- Farnesyl diphosphate + Isopentenyl diphosphate → Diphosphate + trans,trans,cis-Geranylgeranyl diphosphate in the cytosol. Farnesyltranstransferase (Trans, Trans, Cis-Geranylgeranyl Diphosphate-Generating) (EC 2.5.1.-), encoded by EC2730450_RS02460. MetaNetX MNXR99666.
- H+ + NADH + O2 + squalene → (S)-2,3-epoxysqualene + H2O + NAD+ in the cytosol. Squalene epoxidase (nad[c]), encoded by WP_001373648.1. MetaNetX MNXR4898.